Alanine, aspartate and glutamate metabolism in an organism or community that the file does not name
Subsystem of iMF721_SMBL3FBC2 (mdziurzynski/tac125-metabolic-model), a genome-scale metabolic model of an organism or community that the file does not name. It holds 19 reactions and 23 genes.
The model file names no subsystems; reactions are grouped by the subsystem or pathway that their identifiers have in BiGG, VMH, KEGG or MetaCyc, so a group may be only a fragment of its pathway.

1. L-1-Pyrroline-5-carboxylate:NAD+ oxidoreductase, EC 1.5.1.12
   2 H2O + NAD + 1-Pyrroline-5-carboxylate <-> NADH + L-Glutamate + H+  (cytosol)
   Genes: PSHA_RS11170

2. L-Glutamate:ammonia ligase (ADP-forming), EC 6.3.1.2
   ATP + NH3 + L-Glutamate -> ADP + Phosphate + L-Glutamine + H+  (cytosol)
   Genes: PSHA_RS00845

3. L-Glutamine amidohydrolase, EC 3.5.1.38
   H2O + L-Glutamine -> NH3 + L-Glutamate  (cytosol)
   Genes: PSHA_RS11515

4. L-Glutamate 1-carboxy-lyase, EC 4.1.1.19
   L-Glutamate + H+ -> CO2 + GABA  (cytosol)
   Genes: PSHA_RS11310

5. L-Glutamate:NAD+ oxidoreductase (deaminating), EC 1.4.1.2
   H2O + NAD + L-Glutamate <-> NADH + NH3 + 2-Oxoglutarate + H+  (cytosol)
   Genes: PSHA_RS08185

6. L-Aspartate:2-oxoglutarate aminotransferase, EC 2.6.1.1
   2-Oxoglutarate + L-Aspartate <-> L-Glutamate + Oxaloacetate  (cytosol)
   Genes: PSHA_RS06515 or PSHA_RS04660 or PSHA_RS00305

7. L-Glutamine:D-fructose-6-phosphate aminotransferase (hexose, EC 2.6.1.16
   L-Glutamine + D-fructose-6-phosphate <-> L-Glutamate + D-Glucosamine phosphate  (cytosol)
   Genes: PSHA_RS14700

8. L-Glutamate:NADP+ oxidoreductase (transaminating), EC 1.4.1.13
   NADP + 2 L-Glutamate <-> NADPH + 2-Oxoglutarate + L-Glutamine + H+  (cytosol)
   Genes: PSHA_RS15475 and PSHA_RS15480

9. L-Glutamate:NADP+ oxidoreductase (deaminating), EC 1.4.1.4
   H2O + NADP + L-Glutamate <-> NADPH + NH3 + 2-Oxoglutarate + H+  (cytosol)
   Genes: PSHA_RS06845

10. L-aspartate:L-glutamine amido-ligase (AMP-forming), EC 6.3.5.4
   H2O + ATP + L-Aspartate + L-Glutamine -> PPi + AMP + L-Glutamate + L-Asparagine  (cytosol)
   Genes: PSHA_RS07090

11. L-Asparagine amidohydrolase, EC 3.5.1.1
   H2O + L-Asparagine -> NH3 + L-Aspartate  (cytosol)
   Genes: PSHA_RS06925

12. L-Aspartic acid:oxygen oxidoreductase (deaminating), EC 1.4.3.2
   H2O + O2 + L-Aspartate -> NH3 + H2O2 + Oxaloacetate  (cytosol)
   Genes: PSHA_RS03540

13. L-Citrulline:L-aspartate ligase (AMP-forming), EC 6.3.4.5
   ATP + L-Aspartate + Citrulline <-> PPi + AMP + L-Argininosuccinate  (cytosol)
   Genes: PSHA_RS11285

14. N-(L-Argininosuccinate) arginie-lyase, EC 4.3.2.1
   L-Argininosuccinate <-> L-Arginine + Fumarate  (cytosol)
   Genes: PSHA_RS11280

15. L-Aspartate:ammonia ligase (AMP-forming), EC 6.3.1.1, 6.3.5.4
   ATP + NH3 + L-Aspartate -> PPi + AMP + L-Asparagine  (cytosol)
   Genes: PSHA_RS13730

16. L-Aspartate 4-carboxy-lyase, EC 4.1.1.12
   L-Aspartate + H+ <-> L-Alanine + CO2  (cytosol)
   Genes: GapFill

17. L-Alanine:NAD+ oxidoreductase (deaminating), EC 1.4.1.1
   H2O + NAD + L-Alanine <-> NADH + NH3 + Pyruvate + H+  (cytosol)
   Genes: PSHA_RS08425

18. Succinate-semialdehyde:NADP+ oxidoreductase, EC 1.2.1.16, 1.2.1.79
   H2O + NADP + 4-Oxobutanoate <-> NADPH + Succinate + 2 H+  (cytosol)
   Genes: PSHA_RS13110 or PSHA_RS07795 or PSHA_RS11830

19. Succinate-semialdehyde:NAD+ oxidoreductase, EC 1.2.1.24
   H2O + NAD + 4-Oxobutanoate <-> NADH + Succinate + 2 H+  (cytosol)
   Genes: PSHA_RS07795 or PSHA_RS11830

Genes: PSHA_RS11280, PSHA_RS11515, PSHA_RS11170, PSHA_RS00845, PSHA_RS13110, PSHA_RS07795, PSHA_RS11830, PSHA_RS08425, PSHA_RS03540, PSHA_RS11310, PSHA_RS08185, PSHA_RS14700, PSHA_RS06515, PSHA_RS04660, PSHA_RS00305, PSHA_RS07090, PSHA_RS11285, PSHA_RS15475, PSHA_RS15480, PSHA_RS13730, PSHA_RS06845, PSHA_RS06925, GapFill